# Nucleotide metabolism - Streptomyces bungoensis E-12
KEGG pathway sbun01232
Organism: Streptomyces bungoensis E-12
Derived from the reference map by orthology, which does not show that the pathway is active here.
Only part of this genome's gene assignments is listed here.
Class: Pathway map

Reactions
* Xanthosine 5'-phosphate => GMP. ATP + Xanthosine 5'-phosphate + Ammonia <=> AMP + Diphosphate + GMP (R01230, EC 6.3.5.2). Catalysed by GMP synthase (glutamine-hydrolysing): guaA (ACETH9_43630).
* Xanthosine 5'-phosphate => GMP. ATP + Xanthosine 5'-phosphate + L-Glutamine + H2O <=> AMP + Diphosphate + GMP + L-Glutamate (R01231, EC 6.3.5.2). Catalysed by GMP synthase (glutamine-hydrolysing): guaA.
* Hypoxanthine => IMP. IMP + Diphosphate <=> Hypoxanthine + 5-Phospho-alpha-D-ribose 1-diphosphate (R01132, EC 2.4.2.8). Catalysed by hypoxanthine phosphoribosyltransferase: hpt (ACETH9_39720).
* Guanine => GMP. GMP + Diphosphate <=> Guanine + 5-Phospho-alpha-D-ribose 1-diphosphate (R01229, EC 2.4.2.8). Catalysed by hypoxanthine phosphoribosyltransferase: hpt.
* Uracil => UMP. UMP + Diphosphate <=> Uracil + 5-Phospho-alpha-D-ribose 1-diphosphate (R00966, EC 2.4.2.9). Catalysed by pyrimidine operon attenuation protein / uracil phosphoribosyltransferase: pyrR (ACETH9_12630).
* dCTP => dUTP. dCTP + H2O <=> dUTP + Ammonia (R02325, EC 3.5.4.13). Catalysed by dCTP deaminase: dcd (ACETH9_37620).
* Xanthine => Xanthosine 5'-phosphate. Xanthosine 5'-phosphate + Diphosphate <=> Xanthine + 5-Phospho-alpha-D-ribose 1-diphosphate (R02142, EC 2.4.2.8). Catalysed by hypoxanthine phosphoribosyltransferase: hpt.
